AGORA2 Lactobacillus rhamnosus LRHMDP2: Xenobiotics metabolism
Organism: Lactobacillus rhamnosus LRHMDP2
31 reactions and 32 genes.
Reactions are grouped by the subsystem they have in other AGORA2 strains.

1. alcophosphamide:NAD+ oxidoreductase (APOR)
   Aldophosphamide + H+ + NADH <=> Alcophosphamide + NAD+  (cytoplasm)
   Genes: WP_049168947.1 or WP_005715155.1 or LRHMDP2_RS07195 or WP_005715016.1 or LRHMDP2_RS00450 or WP_005715166.1 or LRHMDP2_RS11245 or WP_005714272.1

2. N(alpha)-Benzyloxycarbonyl-L-leucine urethanehydrolase (BOCLUH)
   N(alpha)-Benzyloxycarbonyl-L-leucine + H2O + H+ <=> Hydroxymethylbenzene|Phenylcarbinol|Phenylmethanol|Benzenemethanol|alpha-Hydroxytoluene|Benzyl alcohol + CO2 + L-leucine  (cytoplasm)
   Genes: LRHMDP2_RS09635 or WP_005715439.1

3. 2-carboxybenzaldehyde dehydrogenase (CBZALDDH)
   H2O + NAD+ + o-Formylbenzoic acid <=> 2 H+ + NADH + Phthalate  (cytoplasm)
   Genes: WP_005710900.1 or LRHMDP2_RS04805

4. cyclohexanol:NAD+ oxidoreductase (CHXNLOR)
   Cyclohexanone + H+ + NADH <=> Cyclohexanol + NAD+  (cytoplasm)
   Genes: EL173_RS13780

5. cis-3-Chloro-2-propene-1-ol:NAD+ oxidoreductase (CLPOR)
   cis-3-Chloro-2-propene-1-ol + NAD+ <=> cis-3-Chloroallyl aldehyde + H+ + NADH  (cytoplasm)
   Genes: LRHMDP2_RS00450 or LRHMDP2_RS11245 or WP_005715166.1 or WP_005714272.1 or WP_005715155.1 or WP_049168947.1 or LRHMDP2_RS07195 or WP_005715016.1

6. Cyromazine hydrolase (CMZNH)
   Cyclopropylmelamine + H2O + H+ <=> N-Cyclopropylammeline + Ammonium  (cytoplasm)
   Genes: LRHMDP2_RS00290

7. N-Cyclopropylammeline Hydrolase (CPAMLNH)
   N-Cyclopropylammeline + H2O + H+ <=> N-Cyclopropylammelide + Ammonium  (cytoplasm)
   Genes: LRHMDP2_RS00290

8. N-Cyclopropylammelide Hydrolase (CPALDH)
   N-Cyclopropylammelide + H2O + H+ <=> Cyanuric acid + Cyclopropylamine  (cytoplasm)
   Genes: LRHMDP2_RS00290

9. Dichloromethane chloride-lyase (chloride-hydrolysing) (DCMTHCL)
   Dichloromethane + H2O <=> 2 Hydrochloric Acid + formaldehyde  (cytoplasm)
   Genes: LRHMDP2_RS01975 or WP_005713275.1

10. formaldehyde:NAD+ oxidoreductase (mycothiol-formylating) (FALDOR)
   formaldehyde + Mycothiol + NAD+ <=> H+ + NADH + S-Formylmycothiol  (cytoplasm)
   Genes: WP_005710900.1 or LRHMDP2_RS04805

11. 5-deoxy-5-fluorocytidine aminohydrolase (DOFCAH)
   5-Deoxy-5-fluorocytidine + H2O + H+ <=> 5-Deoxy-5-fluorouridine + Ammonium  (cytoplasm)
   Genes: LRHMDP2_RS09220

12. N-Formimino-L-aspartate hydroxylase (FASPH)
   N-Formimino-L-aspartate <=> H2O + Imidazolone acetate  (cytoplasm)
   Genes: LRHMDP2_RS01015 or WP_005717232.1

13. 5-fluorouridine monophosphate:diphosphate phospho-alpha-D-ribosyl-transferase (FUMNPRT)
   5-Fluorouracil + H+ + 5-Phospho-alpha-D-ribose 1-diphosphate <=> 5-Fluorouridine monophosphate + Diphosphate  (cytoplasm)
   Genes: LRHMDP2_RS00405 or WP_005717360.1

14. ATP:guanidinoethyyl-methyl-phosphate phosphotransferase (GEMPPT)
   ATP + Guanidinoethyl methyl phosphate <=> ADP + H+ + N-Phosphoguanidinoethyl methyl phosphate  (cytoplasm)
   Genes: LRHMDP2_RS03140

15. 2-hydroxybiphenyl-2-sulfinate sulfohydrolase (HBPSSH)
   H2O + 2-(2-Hydroxyphenyl)benzenesulfinate <=> 2-Hydroxybiphenyl + H+ + Sulfite  (cytoplasm)
   Genes: WP_005717680.1 or LRHMDP2_RS07210

16. 2-Hydroxy-cyclohexan-1-one amidohydrolase (HCHAH)
   epsilon-Caprolactam + H2O <=> 6-Aminohexanoate  (cytoplasm)
   Genes: LRHMDP2_RS01015 or WP_005717232.1

17. Trichloroethanol:NAD+ Oxidoreductase (HMR_7038), EC 1.1.1.1
   Chloral Hydrate + H+ + NADH => Trichloroethanol + H2O + NAD+  (cytoplasm)
   Genes: WP_005715016.1 or WP_049168947.1 or WP_005715155.1 or LRHMDP2_RS07195 or LRHMDP2_RS11245 or WP_005715166.1 or WP_005714272.1 or LRHMDP2_RS00450

18. 4-Hydroxymethylsalicylaldehyde: NAD+ Oxidoreductase (HMSALDOR)
   2-Hydroxy-4-hydroxymethyl-benzaldehyde + H2O + NAD+ <=> 4-Hydroxymethylsalicylate + 2 H+ + NADH  (cytoplasm)
   Genes: WP_005710900.1 or LRHMDP2_RS04805

19. 1-Hydroxy-2-naphthaldehyde: NAD+ Oxidoreductase (HNALDOR)
   1-Hydroxy-2-naphthaldehyde + H2O + NAD+ <=> 1-Hydroxy-2-naphthoate + 2 H+ + NADH  (cytoplasm)
   Genes: WP_005710900.1 or LRHMDP2_RS04805

20. 4-hydroxy-5-phenyltetrahydro-1,3-oxazin-2-one:NAD+ oxidoreductase (HPTHOOR)
   4-Hydroxy-5-phenyltetrahydro-1,3-oxazin-2-one + NAD+ <=> 5-Phenyl-1,3-oxazinane-2,4-dione + H+ + NADH  (cytoplasm)
   Genes: WP_005715016.1 or WP_049168947.1 or WP_005715155.1 or LRHMDP2_RS07195 or WP_005714272.1 or WP_005715166.1 or LRHMDP2_RS11245 or LRHMDP2_RS00450

21. 4-Methylbenzyl alcohol:NAD+ oxidoreductase (MBOHOR)
   4-Methylbenzyl alcohol + NAD+ <=> H+ + NADH + p-Formyltoluene  (cytoplasm)
   Genes: EL173_RS13780

22. ATP:5-methyldeoxycytidine-5-phosphate phosphotransferase (MDOCPPT)
   ATP + Deoxy-5-methylcytidylate <=> 5-Methyldeoxycytidine diphosphate + ADP  (cytoplasm)
   Genes: WP_005684324.1

23. 3-Methylsalicylaldehyde: NAD+ Oxidoreductase (MSALDOR)
   H2O + 2-Hydroxy-3-methylbenzaldehyde + NAD+ <=> 3-Methylsalicylate + 2 H+ + NADH  (cytoplasm)
   Genes: WP_005710900.1 or LRHMDP2_RS04805

24. 1-Naphthaldehyde: NAD+ Oxidoreductase (NPTHALDOR)
   1-Naphthaldehyde + H2O + NAD+ <=> alpha-Naphthoic acid + 2 H+ + NADH  (cytoplasm)
   Genes: WP_005710900.1 or LRHMDP2_RS04805

25. 2-Naphthaldehyde: NAD+ Oxidoreductase (NPTHLTOR)
   2-Naphthaldehyde + H2O + NAD+ <=> beta-Naphthoic acid + 2 H+ + NADH  (cytoplasm)
   Genes: WP_005710900.1 or LRHMDP2_RS04805

26. Phenylethylalcohol:NAD+ oxidoreductase (PEOHOR)
   NAD+ + Phenylethyl alcohol <=> H+ + NADH + phenylacetaldehyde  (cytoplasm)
   Genes: EL173_RS13780

27. 2-phenyl-1,3-propanediol monocarbamate:NAD+ oxidoreductase (PPDMCOR)
   2-Phenyl-1,3-propanediol monocarbamate + NAD+ <=> 3-Carbamoyl-2-phenylpropionaldehyde + H+ + NADH  (cytoplasm)
   Genes: LRHMDP2_RS00450 or WP_005714272.1 or LRHMDP2_RS11245 or WP_005715166.1 or WP_049168947.1 or WP_005715155.1 or LRHMDP2_RS07195 or WP_005715016.1

28. ATP:streptomycin 6-phosphotransferase (SMCNPT)
   ATP + Streptomycin <=> ADP + Streptomycin 6-phosphate  (cytoplasm)
   Genes: LRHMDP2_RS05340

29. trans-3-Chloro-2-propene-1-ol:NAD+ oxidoreductase (TCLPOR)
   NAD+ + trans-3-Chloro-2-propene-1-ol <=> H+ + NADH + trans-3-Chloroallyl aldehyde  (cytoplasm)
   Genes: WP_005715016.1 or WP_005715155.1 or WP_049168947.1 or LRHMDP2_RS07195 or WP_005714272.1 or LRHMDP2_RS11245 or WP_005715166.1 or LRHMDP2_RS00450

30. 6-thioinosine 5-monophosphate:NAD+ oxidoreductase (TIMNPOR)
   6-Thioinosine 5-monophosphate + H2O + NAD+ <=> 6-Thioxanthine 5-monophosphate + H+ + NADH  (cytoplasm)
   Genes: guaB

31. ATP:viomycin O-phosphotransferase (VMCNPT)
   ATP + Viomycin <=> ADP + H+ + O-Phosphoviomycin  (cytoplasm)
   Genes: WP_005715421.1 or WP_005715741.1 or EL173_RS10240 or LRHMDP2_RS09780 or WP_005713716.1